One subsystem of Model Exported from COBRA Toolbox (emilpaulitz/PCM), a genome-scale metabolic model of an organism or community that the file does not name: 3 reactions and 3 genes.

- UDP-6-sulfoquinovose [chloroplast] + [GL0201] DG(16:0/18:2(9Z,12Z)), eukaryotic [chloroplastMembrane] -> Uridine diphosphate [chloroplast] + H+, proton [chloroplast] + [GL0501] SQDG(16:0/18:2(9Z,12Z)), eukaryotic [chloroplastMembrane]. sulfoquinovosyl transferase (EC 2.4.1.-), encoded by ATJea_5G10220.
- O2, oxygen [chloroplast] + 2 H+, proton [chloroplast] + 2 Reduced ferredoxin [chloroplast] + [GL0501] SQDG(16:0/18:2(9Z,12Z)), eukaryotic [chloroplastMembrane] -> 2 H2O, water [chloroplast] + 2 Oxidized ferredoxin [chloroplast] + [GL0501] SQDG(16:0/18:3(9Z,12Z,15Z)), eukaryotic [chloroplastMembrane]. sn-2 acyl-lipid omega-3 desaturase, chloroplastic (EC 1.14.19.35), encoded by ATJea_3G20040.
- O2, oxygen [chloroplast] + 2 H+, proton [chloroplast] + 2 Reduced ferredoxin [chloroplast] + [GL0501] SQDG(16:0/18:2(9Z,12Z)), eukaryotic [chloroplastMembrane] -> 2 H2O, water [chloroplast] + 2 Oxidized ferredoxin [chloroplast] + [GL0501] SQDG(16:0/18:3(9Z,12Z,15Z)), eukaryotic [chloroplastMembrane]. sn-2 acyl-lipid omega-3 desaturase, chloroplastic (EC 1.14.19.35), encoded by ATJea_5G14470.

Subsystem: sulfolipid synthesis, eukaryotic pathway